AAA041L13_SEED_model (celawson87/reverseEcology): Exchange and demand reactions
Organism: an organism or community that the file does not name
54 reactions.

Boundary reactions, extracellular_0, both ways: met-L-ala-L; L-Valine; Ala-Leu; Thyminose; Gly-Cys; Gly-Tyr; Spermidine; Glycerol-3-phosphate; K+; Cys-Gly; ala-L-glu-L; Butyro-betaine; gly-asp-L; Ala-His; Gly-Leu; D-Ribose; ala-L-asp-L; Maltohexaose; L-Proline; Ala-Gln; L-Isoleucine; NH3; BET; L-Leucine; HYXN; Fe2+; Cl-; BIOT; gly-glu-L; crotonobetaine; Gly-Gln; gly-asn-L; Amylotriose; Cytosine; ARSENOBETAINE; Sulfate; L-alanylglycine; Thiamin; Na+; Gly-Met; Uracil; Maltose; Gly-Phe; Urea; Putrescine; ala-L-Thr-L; gly-pro-L; Allantoin; Mg; fe3; H2O; CO2; O2.
Boundary reactions, cytosol_0, both ways: Biomass.